Carbon fixation in photosynthetic organisms in Komagataeibacter medellinensis NBRC 3288
Subsystem of KBase model GCF_000182745.2, a genome-scale metabolic model of Komagataeibacter medellinensis NBRC 3288. It holds 3 reactions and 5 genes.
The model file names no subsystems; reactions are grouped by the subsystem or pathway that their identifiers have in BiGG, VMH, KEGG or MetaCyc, so a group may be only a fragment of its pathway.

- Sedoheptulose 1,7-bisphosphate ⇌ Glycerone-phosphate + D-Erythrose4-phosphate in the cytosol. Sedoheptulose 1,7-bisphosphate D-glyceraldehyde-3-phosphate-lyase (EC 4.1.2.-, 4.1.2.13), encoded by GLX_RS01460 or GLX_RS01135.
- D-fructose-6-phosphate + Glyceraldehyde3-phosphate ⇌ D-Xylulose5-phosphate + D-Erythrose4-phosphate in the cytosol. D-Fructose 6-phosphate:D-glyceraldehyde-3-phosphate glycolaldehyde transferase (EC 2.2.1.1), encoded by GLX_RS12755 and GLX_RS10770.
- Phosphate + D-fructose-6-phosphate → H2O + Acetylphosphate + D-Erythrose4-phosphate in the cytosol. D-fructose-6-phosphate D-erythrose-4-phosphate-lyase (adding phosphate; acetyl-phosphate-forming) (EC 4.1.2.22), encoded by GLX_RS09070.

Genes: GLX_RS01460, GLX_RS01135, GLX_RS09070, GLX_RS12755, GLX_RS10770